AGORA2 Staphylococcus aureus M0375: Naphthalene degradation
Organism: Staphylococcus aureus M0375
3 reactions and 1 gene.

1. salicylate,NADH:oxygen oxidoreductase, EC 1.14.13.1
   4-Hydroxymethylsalicylate + 2 H+ + NADH + O2 -> 4-Hydroxymethylcatechol + CO2 + H2O + NAD+  (cytosol)
   Genes: UI5_RS04825

2. salicylate,NADH:oxygen oxidoreductase, EC 1.14.13.1
   2 H+ + m-Cresotic acid + NADH + O2 -> 4-Methylcatechol + CO2 + H2O + NAD+  (cytosol)
   Genes: UI5_RS04825

3. salicylate,NADH:oxygen oxidoreductase, EC 1.14.13.1
   3-Methylsalicylate + 2 H+ + NADH + O2 -> 3-Methylcatechol + CO2 + H2O + NAD+  (cytosol)
   Genes: UI5_RS04825